One subsystem of Microcystis_aeruginosa_TAIHU98_net_KBase_model (jackmeersman/ComputationalBiologyResearch), a genome-scale metabolic model of Microcystis aeruginosa TAIHU98: 14 reactions and 17 genes.
The model file names no subsystems; reactions are grouped by the subsystem or pathway that their identifiers have in BiGG, VMH, KEGG or MetaCyc, so a group may be only a fragment of its pathway.

- 2-Oxoglutarate + L-histidinol-phosphate <-> L-Glutamate + imidazole acetol-phosphate in the cytosol_0. 5-Amino-2-oxopentanoate:2-oxoglutarate aminotransferase (EC 2.6.1.9), encoded by kb|g.24499.CDS.808.
- L-Glutamate + Formamide -> H2O + N-Formimino-L-glutamate in the cytosol_0. N-Formimino-L-glutamate formiminohydrolase (EC 3.5.3.8), encoded by kb|g.24499.CDS.4939.
- L-Glutamate + 5-Formiminotetrahydrofolate <-> Tetrahydrofolate + N-Formimino-L-glutamate in the cytosol_0. 5-Formiminotetrahydrofolate:L-glutamate N-formiminotransferase (EC 2.1.2.5), encoded by kb|g.24499.CDS.4020 or kb|g.24499.CDS.3451.
- ATP + PRPP -> PPi + H+ + Phosphoribosyl-ATP in the cytosol_0. 1 5 phospho D ribosyl ATP diphosphate phospho alpha D ribosyl transferase (EC 2.4.2.17), encoded by ((kb|g.24499.CDS.1398)) or ((kb|g.24499.CDS.3083)).
- H2O + Phosphoribosyl-ATP -> PPi + 2 H+ + Phosphoribosyl-AMP in the cytosol_0. Phosphoribosyl-ATP pyrophosphohydrolase (EC 3.6.1.31), encoded by (kb|g.24499.CDS.5036) and (kb|g.24499.CDS.5036).
- H2O + Phosphoribosyl-AMP <-> phosphoribosylformiminoaicar-phosphate in the cytosol_0. 1-(5-phospho-D-ribosyl)-AMP 1,6-hydrolase (EC 3.5.4.19), encoded by (kb|g.24499.CDS.5036) and (kb|g.24499.CDS.5036).
- H+ + phosphoribosylformiminoaicar-phosphate <-> phosphoribulosylformimino-AICAR-phosphate in the cytosol_0. N 5 Phospho D ribosylformimino 5 amino 1 5 phospho D ribosyl 4 imidazolecarboxamide ketol isomerase (EC 5.3.1.16), encoded by kb|g.24499.CDS.4243.
- L-Glutamine + phosphoribulosylformimino-AICAR-phosphate -> L-Glutamate + 2 H+ + D-erythro-imidazol-glycerol-phosphate + AICAR in the cytosol_0. Imidazole-glycerol-3-phosphate synthase (EC 2.4.2.-, 4.1.3.-, 4.3.2.10), encoded by (kb|g.24499.CDS.1870 or kb|g.24499.CDS.1252) and (kb|g.24499.CDS.4252).
- D-erythro-imidazol-glycerol-phosphate -> H2O + imidazole acetol-phosphate in the cytosol_0. D-erythro-1-(Imidazol-4-yl)glycerol 3-phosphate hydro-lyase (EC 4.2.1.19), encoded by kb|g.24499.CDS.1493.
- H2O + L-histidinol-phosphate -> Phosphate + L-Histidinol in the cytosol_0. L-Histidinol-phosphate phosphohydrolase (EC 3.1.3.15), encoded by kb|g.24499.CDS.2978.
- NAD + L-Histidinol <-> NADH + H+ + L-Histidinal in the cytosol_0. L-Histidinol:NAD+ oxidoreductase (EC 1.1.1.23), encoded by ((kb|g.24499.CDS.2724 or kb|g.24499.CDS.1901)) or ((kb|g.24499.CDS.1901 or kb|g.24499.CDS.2724)).
- H2O + NAD + L-Histidinal -> NADH + 2 H+ + L-Histidine in the cytosol_0. L-Histidinal:NAD+ oxidoreductase (EC 1.1.1.23), encoded by ((kb|g.24499.CDS.1901 or kb|g.24499.CDS.2724)) or ((kb|g.24499.CDS.2724 or kb|g.24499.CDS.1901)).
- H+ + L-Histidine <-> CO2 + Histamine in the cytosol_0. L histidine carboxy lyase histamine forming (EC 4.1.1.22, 4.1.1.28), encoded by kb|g.24499.CDS.1393.
- H2O + NAD + Imidazole acetaldehyde -> NADH + 2 H+ + 4-Imidazoleacetate in the cytosol_0. Imidazole acetaldehyde:NAD+ oxidoreductase (EC 1.2.1.3), encoded by kb|g.24499.CDS.4954.

Genes: kb|g.24499.CDS.808, kb|g.24499.CDS.1398, kb|g.24499.CDS.3083, kb|g.24499.CDS.2978, kb|g.24499.CDS.2724, kb|g.24499.CDS.1901, kb|g.24499.CDS.5036, kb|g.24499.CDS.4243, kb|g.24499.CDS.1870, kb|g.24499.CDS.1252, kb|g.24499.CDS.4252, kb|g.24499.CDS.4954, kb|g.24499.CDS.4939, kb|g.24499.CDS.1393, kb|g.24499.CDS.1493, kb|g.24499.CDS.4020, kb|g.24499.CDS.3451

Subsystem: Histidine metabolism